One subsystem of Path2Models BMID000000140619, a genome-scale metabolic model of Bacillus cereus F837/76: 7 reactions and 24 genes.
The model assigns no subsystems; reactions are grouped by the KEGG pathway of their KEGG reaction, so a group may be only a fragment of its pathway. Arrows are two-way because the pipeline did not curate directions.

1. L-Glutamine amidohydrolase, EC 1.4.1.13, 1.4.7.1, 3.5.1.2, 3.5.1.38, 4.3.3.6, 6.3.5.4, 6.3.5.5
   H2O + L-glutamine zwitterion ⇌ NH4(+) + L-glutamate  (intracellular)
   Genes: bcf_02445 or bcf_15375 or bcf_18360 or MetaCyc_GHGC_489_MONOMER or MetaCyc_GHGC_519_MONOMER or MetaCyc_GHGC_1158_MONOMER or MetaCyc_GHGC_1724_MONOMER or MetaCyc_GHGC_2257_MONOMER or MetaCyc_GHGC_3075_MONOMER or MetaCyc_GHGC_3618_MONOMER or MetaCyc_GHGC_3861_MONOMER or MetaCyc_GHGC_3862_MONOMER
   KEGG R00256

2. L-glutamate:NAD+ oxidoreductase (deaminating), EC 1.4.1.2, 1.4.1.3, 1.4.1.4
   H2O + NAD(+) + L-glutamate ⇌ H(+) + NADH(2-) + NH4(+) + 2-oxoglutarate  (intracellular)
   Genes: bcf_07550 or bcf_02595 or bcf_07820 or MetaCyc_GHGC_1510_MONOMER
   KEGG R00243

3. L-Glutamate:NADP+ oxidoreductase (deaminating), EC 1.4.1.13, 1.4.1.2, 1.4.1.3, 1.4.1.4
   H2O + NADP(+) + L-glutamate ⇌ H(+) + NH4(+) + 2-oxoglutarate + NADPH  (intracellular)
   Genes: bcf_02595 or bcf_07550 or bcf_07820 or MetaCyc_GHGC_519_MONOMER
   KEGG R00248

4. D-Glutamine amidohydrolase, EC 3.5.1.2, 3.5.1.35, 3.5.1.38
   NH4(+) + D-glutamate ⇌ D-glutamine + H2O  (intracellular)
   Genes: bcf_02445 or bcf_15375
   KEGG R01579

5. glutamate racemase, EC 5.1.1.3
   L-glutamate ⇌ D-glutamate  (intracellular)
   Genes: bcf_04400 or bcf_22440 or MetaCyc_GHGC_880_MONOMER or MetaCyc_GHGC_4488_MONOMER
   KEGG R00260

6. UDP-N-acetylmuramoyl-L-alanine:D-glutamate ligase(ADP-forming), EC 6.3.2.9
   H(+) + ADP + phosphate + UDP-N-acetylmuramoyl-L-alanyl-D-glutamate(4-) ⇌ UDP-N-acetylmuramoyl-L-alaninate(3-) + ATP + D-glutamate  (intracellular)
   Genes: bcf_19435 or MetaCyc_GHGC_3887_MONOMER
   KEGG R02783

7. UDP-N-acetylmuramate:L-alanine ligase (ADP-forming), EC 6.3.2.8
   H(+) + UDP-N-acetylmuramoyl-L-alaninate(3-) + ADP + phosphate ⇌ ATP + L-alanine zwitterion + UDP-N-acetyl-alpha-D-muramate  (intracellular)
   Genes: bcf_23520 or MetaCyc_GHGC_4704_MONOMER
   KEGG R03193

Genes: bcf_07550, bcf_02595, bcf_07820, MetaCyc_GHGC_1510_MONOMER, bcf_02445, bcf_15375, bcf_18360, MetaCyc_GHGC_489_MONOMER, MetaCyc_GHGC_519_MONOMER, MetaCyc_GHGC_1158_MONOMER, MetaCyc_GHGC_1724_MONOMER, MetaCyc_GHGC_2257_MONOMER, MetaCyc_GHGC_3075_MONOMER, MetaCyc_GHGC_3618_MONOMER, MetaCyc_GHGC_3861_MONOMER, MetaCyc_GHGC_3862_MONOMER, bcf_23520, MetaCyc_GHGC_4704_MONOMER, bcf_19435, MetaCyc_GHGC_3887_MONOMER, bcf_04400, bcf_22440, MetaCyc_GHGC_880_MONOMER, MetaCyc_GHGC_4488_MONOMER

Subsystem: D-Glutamine and D-glutamate metabolism